CoA synthesis in Helicobacter pylori CPY6311
Subsystem of AGORA2 Helicobacter pylori CPY6311, a genome-scale metabolic model of Helicobacter pylori CPY6311, version 2.01. It holds 11 reactions and 10 genes.
Reactions are grouped by the subsystem they have in other AGORA2 strains.

1. acyl-carrier protein synthase (ACPS1), EC 2.7.8.7
   apoprotein + Coenzyme A => acyl carrier protein + proton + adenosine 3,5-bismonophosphate(4-)  (cytoplasm)
   Genes: DV50_RS06290
   MetaNetX MNXR81542

2. 3-methyl-2-oxobutanoate hydroxymethyltransferase (MOHMT), EC 2.1.2.11
   3-methyl-2-oxobutanoate + Water + 5,10-Methylenetetrahydrofolate => 2-Dehydropantoate + 5,6,7,8-Tetrahydrofolate  (cytoplasm)
   Genes: 992022.3.430.peg
   MetaNetX MNXR3626

3. 2 dehydropantoate 2 reductase (DPRr), EC 1.1.1.169
   2-Dehydropantoate + proton + Nicotinamide adenine dinucleotide phosphate - reduced <=> Nicotinamide adenine dinucleotide phosphate + (R)-Pantoate  (cytoplasm)
   Genes: DV50_RS04145 or WP_001207773.1
   MetaNetX MNXR1788

4. pantothenate synthase (PANTS), EC 6.3.2.1
   beta-alanine + ATP + (R)-Pantoate => AMP + proton + (R)-Pantothenate + Diphosphate  (cytoplasm)
   Genes: 992022.3.1587.peg
   MetaNetX MNXR4088

5. Pantothenate Kinase (PNTK), EC 2.7.1.33
   ATP + (R)-Pantothenate => D-4-Phosphopantothenate + ADP + proton  (cytoplasm)
   Genes: 992022.3.890_9.peg
   Rhea 16376; KEGG R03018; MetaNetX MNXR103050

6. Phosphopantothenate-Cysteine Ligase (PPNCL3), EC 6.3.2.-, 6.3.2.5
   D-4-Phosphopantothenate + ATP + L-cysteine => N-((R)-4-Phosphopantothenoyl)-L-cysteine + AMP + proton + Diphosphate  (cytoplasm)
   Genes: DV50_RS06465
   Rhea 25159; KEGG R04230; MetaNetX MNXR103120

7. Phosphopantothenoylcysteine Decarboxylase (PPCDC), EC 4.1.1.36
   N-((R)-4-Phosphopantothenoyl)-L-cysteine + proton => Carbon dioxide + Pantetheine 4-phosphate  (cytoplasm)
   Genes: 992022.3.872.peg
   Rhea 16796; KEGG R03269; MetaNetX MNXR103098

8. Phosphopantetheine Adenylyltransferase (Ec 2.7.7.3) (PTPAT)
   ATP + proton + Pantetheine 4-phosphate => Dephospho-CoA + Diphosphate  (cytoplasm)
   Genes: 992022.3.1445_15.peg
   MetaNetX MNXR4514

9. Dephospho Coenzyme A Kinase (DPCOAK), EC 2.7.1.24
   ATP + Dephospho-CoA => ADP + Coenzyme A + proton  (cytoplasm)
   Genes: 992022.3.862_12.peg
   Rhea 18248; KEGG R00130; MetaNetX MNXR97762

10. ATP:Pantothenate 4-Phosphotransferase (r0578), EC 2.7.1.33
   ATP + pantetheine <=> ADP + proton + Pantetheine 4-phosphate  (cytoplasm)
   Genes: 992022.3.890_9.peg
   MetaNetX MNXR5843

11. (R)-4-Phosphopantothenate:L-Cysteine Ligase Ec:6.3.2.5 (r0671)
   D-4-Phosphopantothenate + CTP + L-cysteine => N-((R)-4-Phosphopantothenoyl)-L-cysteine + CMP + proton + Diphosphate  (cytoplasm)
   Genes: 992022.3.872.peg
   MetaNetX MNXR4400

Genes: DV50_RS06290, 992022.3.862_12.peg, DV50_RS04145, WP_001207773.1, 992022.3.430.peg, 992022.3.1587.peg, 992022.3.890_9.peg, 992022.3.872.peg, DV50_RS06465, 992022.3.1445_15.peg